GCF_001423465 (apachecolab/GEM-Generation-Pipeline): Citric Acid Cycle
Organism: an organism or community that the file does not name
11 reactions and 16 genes.
The model file names no subsystems; reactions are grouped by the subsystem or pathway that their identifiers have in BiGG, VMH, KEGG or MetaCyc, so a group may be only a fragment of its pathway.

- Coenzyme A + S Succinyldihydrolipoamide => Dihydrolipoamide + Succinyl-CoA in the cytosol. Oxoglutarate dehydrogenase (dihydrolipoamide S-succinyltransferase) (EC 2.3.1.61), no gene assigned.
- ATP + Coenzyme A + Succinate <=> ADP + Phosphate + Succinyl-CoA in the cytosol. Succinyl-CoA synthetase (ADP-forming) (EC 6.2.1.5), encoded by WP_049859859.1 or (WP_049859858.1 and WP_049859859.1).
- 2-Demethylmenaquinol 8 + Fumarate => 2-Demethylmenaquinone 8 + Succinate in the cytosol. Fumarate reductase (EC 1.3.99.1), no gene assigned.
- Fumarate + H2O <=> L-Malate in the cytosol. Fumarase (EC 4.2.1.2), encoded by WP_056843207.1 or WP_056843381.1 or WP_056845017.1.
- L-Malate + Ubiquinone-8 => Oxaloacetate + Ubiquinol-8 in the cytosol. Malate dehydrogenase (ubiquinone 8 as acceptor), encoded by WP_049859860.1 or WP_056844140.1.
- Acetyl-CoA + H2O + Oxaloacetate => Citrate + Coenzyme A + H+ in the cytosol. Citrate synthase (EC 2.3.3.1, 2.3.3.16, 2.3.3.3), encoded by WP_049859852.1.
- Citrate <=> Isocitrate in the cytosol. Aconitate hydratase (EC 4.2.1.3), encoded by WP_056843666.1.
- Cis-Aconitate + H2O <=> Isocitrate in the cytosol. Aconitase (half-reaction B, Isocitrate hydro-lyase) (EC 4.2.1.3), encoded by WP_056843102.1 or WP_056843213.1 or WP_056843665.1.
- Isocitrate + Nicotinamide adenine dinucleotide phosphate <=> 2-Oxoglutarate + CO2 + Nicotinamide adenine dinucleotide phosphate - reduced in the cytosol. Isocitrate dehydrogenase (NADP) (EC 1.1.1.42), encoded by WP_056842494.1.
- 2-Oxoglutarate + Coenzyme A + Nicotinamide adenine dinucleotide => CO2 + Nicotinamide adenine dinucleotide - reduced + Succinyl-CoA in the cytosol. 2-Oxogluterate dehydrogenase (EC 1.2.1.52, 1.2.4.2, 1.8.1.4, 2.3.1.61), encoded by WP_049859855.1 and WP_049859857.1 and WP_056842219.1.
- Citrate <=> Cis-Aconitate + H2O in the cytosol. Aconitase (half-reaction A, Citrate hydro-lyase) (EC 4.2.1.3), encoded by WP_056843102.1 or WP_056843213.1 or WP_056843665.1.

Genes: WP_056843666.1, WP_056843102.1, WP_056843213.1, WP_056843665.1, WP_049859855.1, WP_049859857.1, WP_056842219.1, WP_049859852.1, WP_056843207.1, WP_056843381.1, WP_056845017.1, WP_056842494.1, WP_049859860.1, WP_056844140.1, WP_049859859.1, WP_049859858.1